Fatty acid oxidation in Bacillus cereus m1550
Subsystem of AGORA2 Bacillus cereus m1550, a genome-scale metabolic model of Bacillus cereus m1550, version 2.01. It holds 15 reactions and 24 genes.

- Acetyl-CoA + Butanoyl-CoA ⇌ 3-Oxohexanoyl-CoA + Coenzyme A in the cytosol. acetyl-CoA C-acyltransferase (butanoyl-CoA) (r) (EC 2.3.1.16), encoded by BCERE0011_RS25715 or (BCERE0011_RS17245 or BCERE0011_RS19485 or BCERE0011_RS24045) or (BCERE0011_RS17245 or BCERE0011_RS19485 or WP_025709668.1 or BCERE0011_RS24045 or WP_001206345.1 or WP_000552078.1 or WP_001078005.1).
- Acetyl-CoA + Hexanoyl-CoA (n-C6:0CoA) ⇌ 3-Oxooctanoyl-CoA + Coenzyme A in the cytosol. acetyl-CoA C-acyltransferase (hexanoyl-CoA) (r) (EC 2.3.1.16), encoded by BCERE0011_RS25715 or (BCERE0011_RS19485 or BCERE0011_RS17245 or BCERE0011_RS24045).
- Acetyl-CoA + Octanoyl-CoA (n-C8:0CoA) ⇌ 3-Oxodecanoyl-CoA + Coenzyme A in the cytosol. acetyl-CoA C-acyltransferase (octanoyl-CoA) (r) (EC 2.3.1.16), encoded by BCERE0011_RS25715 or (BCERE0011_RS17245 or BCERE0011_RS19485 or BCERE0011_RS24045).
- Acetyl-CoA + Decanoyl-CoA (n-C10:0CoA) ⇌ 3-Oxododecanoyl-CoA + Coenzyme A in the cytosol. acetyl-CoA C-acyltransferase (decanoyl-CoA) (r) (EC 2.3.1.16), encoded by BCERE0011_RS25715 or (BCERE0011_RS24045 or BCERE0011_RS19485 or BCERE0011_RS17245).
- Acetyl-CoA + Dodecanoyl-CoA (n-C12:0CoA) ⇌ 3-Oxotetradecanoyl-CoA + Coenzyme A in the cytosol. acetyl-CoA C-acyltransferase (dodecanoyl-CoA) (r) (EC 2.3.1.16), encoded by BCERE0011_RS25715 or (BCERE0011_RS17245 or BCERE0011_RS19485 or BCERE0011_RS24045).
- Acetyl-CoA + Tetradecanoyl-CoA (n-C14:0CoA) ⇌ 3-oxopalmitoyl-CoA(4-) + Coenzyme A in the cytosol. acetyl-CoA C-acyltransferase (tetradecanoyl-CoA) (r) (EC 2.3.1.16), encoded by BCERE0011_RS25715 or (BCERE0011_RS17245 or BCERE0011_RS19485 or BCERE0011_RS24045).
- Water + O-Acylcarnitine ⇌ R total + L-Carnitine + proton in the cytosol. O-Acylcarnitine acylhydrolase, encoded by BCERE0011_RS14890.
- Acetyl-CoA + ATP + Bicarbonate → ADP + proton + Malonyl-CoA + hydrogenphosphate in the cytosol. Acetyl Coenzyme A Carboxylase (EC 6.4.1.2), encoded by WP_000486742.1 or (BCERE0011_RS02140 or BCERE0011_RS02585).
- acyl carrier protein + Malonyl-CoA ⇌ Coenzyme A + Malonyl-[acyl-carrier protein] in the cytosol. Malonyl Coenzyme A-Acp Transacylase (EC 2.3.1.85), encoded by BCERE0011_RS18405.
- Malonate + Acetyl-ACP ⇌ Acetate + Malonyl-[acyl-carrier protein] in the cytosol. acetyl-[acyl-carrier-protein]: malonateS-[acyl-carrier-protein]transferase, encoded by WP_000581388.1.
- acyl carrier protein + Acetyl-CoA ⇌ Acetyl-ACP + Coenzyme A in the cytosol. Acetyl Coenzyme A Acp Transacylase (EC 2.3.1.38), encoded by BCERE0011_RS05480 and BCERE0011_RS05485.
- (S)-3-Hydroxyacyl-CoA + Nicotinamide adenine dinucleotide ⇌ 3-Oxoacyl-CoA + proton + Nicotinamide adenine dinucleotide - reduced in the cytosol. (3S)-3-Hydroxyacyl-CoA:NAD+ oxidoreductase, encoded by WP_000486374.1 or BCERE0011_RS24040.
- Nicotinamide adenine dinucleotide phosphate + (R)-3-Hydroxyacyl-CoA ⇌ 3-Oxoacyl-CoA + proton + Nicotinamide adenine dinucleotide phosphate - reduced in the cytosol. (3R)-3-Hydroxyacyl-CoA:NADP+ oxidoreductase, encoded by BCERE0011_RS06280 or WP_000250407.1.
- 3-Hydroxybutanoyl-CoA + Nicotinamide adenine dinucleotide phosphate ⇌ Acetoacetyl-CoA + 2 proton + Nicotinamide adenine dinucleotide phosphate - reduced in the cytosol. (S)-3-Hydroxybutanoyl-CoA:NADP+ oxidoreductase, encoded by WP_000538879.1 or BCERE0011_RS25710.
- O2 + Palmitoyl-CoA (n-C16:0CoA) + All-trans-Retinol → Retinyl Palmitate + Coenzyme A + Water in the cytosol. Palmitoyl-CoA:retinol O-acyltransferase, encoded by WP_000067218.1 or BCERE0011_RS25915.